AGORA2 Escherichia coli CUMT8, a genome-scale metabolic model of Escherichia coli CUMT8: subsystems with one or two reactions

1. (3S)-3-Hydroxyacyl-CoA:NAD+ oxidoreductase
   (Hydroxymethylphenyl)succinyl-CoA + NAD+ <-> Benzoylsuccinyl-CoA + H+ + NADH  (cytosol)
   Genes: ECMT8_RS08255 or ECMT8_RS22515
2. 4-Carboxymethyl-4-methylbut-2-en-1,4-olide methylmutase
   4-Methylmuconolactone <-> 3-Methylmuconolactone  (cytosol)
   Genes: WP_001295318.1
Subsystem: Toluene degradation

1. 3-Hydroxypropionyl-CoA hydro-lyase
   3-hydroxypropanoyl-CoA(4-) <-> H2O + acryloyl-CoA(4-)  (cytosol)
   Genes: (ECMT8_RS08255 or ECMT8_RS22515) or (ECMT8_RS10735 or WP_001069469.1)
Subsystem: Carbon fixation pathways in prokaryotes

1. 2-Aminobut-2-enoate aminohydrolase (spontaneous)
   2-Aminobut-2-enoate + H2O <-> 2-Oxobutanoate + Ammonium  (cytosol)
   Genes: ECMT8_RS10405
Subsystem: Glycine, serine and threonine metabolism

1. biuret amidohydrolase
   Biuret + H2O <-> Allophanate + Ammonium  (cytosol)
   Genes: WP_000114984.1 or ECMT8_RS15100
2. Biuret amidohydrolase
   Biuret + H2O + H+ <-> CO2 + Ammonium + Urea  (cytosol)
   Genes: WP_000114984.1 or ECMT8_RS15100
Subsystem: Atrazine degradation

1. Benzamide diffusion extracellular to periplasm
   Benzamide [extracellular space] <-> Benzamide [periplasm]
Subsystem: Transport, extracellular

1. (3S)-citryl-CoA oxaloacetate-lyase (acetyl-CoA-forming)
   (3S)-Citryl-CoA <-> Acetyl-CoA + H+ + Oxaloacetate  (cytosol)
   Genes: ECMT8_RS02465 or WP_000478707.1
Subsystem: C5-branched dibasic acid metabolism

1. Cytochrome c peroxidase, EC 1.11.1.5
   2 Ferrocytochrome C + Hydrogen peroxide + 2 H+ -> 2 Ferricytochrome c + 2 H2O  (cytosol)
   Genes: WP_000784805.1
2. Inorganic Diphosphatase, EC 3.6.1.1
   H2O + Diphosphate -> H+ + 2 phosphate  (cytosol)
   Genes: WP_000055072.1 or ECMT8_RS05675
Subsystem: Oxidative phosphorylation

1. 3alpha,7alpha,24-trihydroxy-5beta-cholestanoyl-CoA oxidoreductase (NAD)
   25(S)-trihydroxycoprostanoyl-CoA + NAD+ <-> 3a,7a-Dihydroxy-5b-24-oxocholestanoyl-CoA + H+ + NADH  (cytosol)
   Genes: ECMT8_RS08255 or ECMT8_RS22515
2. 11-Deoxycorticosterone ketol-isomerase
   11-deoxycorticosterone <-> 20-Hydroxy-3-oxopregn-4-en-21-al  (cytosol)
   Genes: ECMT8_RS18975 or WP_000724153.1
Subsystem: Steroid metabolism

1. isochorismatase, EC 3.3.2.1
   H2O + Isochorismate -> 2,3-Dihydro-2,3-dihydroxybenzoate + Pyruvate  (cytosol)
   Genes: ECMT8_RS17080
2. 2,3-dihydro-2,3-dihydroxybenzoate dehydrogenase, EC 1.3.1.28
   2,3-Dihydro-2,3-dihydroxybenzoate + NAD+ <-> 2,3-Dihydroxybenzoate + H+ + NADH  (cytosol)
   Genes: ECMT8_RS17085
Subsystem: Biosynthesis of siderophore group nonribosomal peptides

1. CDP-4-dehydro-3,6-dideoxy-D-glucose:NAD+ 3-oxydoreductase
   CDP-4-dehydro-3-6-dideoxy-D-glucose + H2O + NAD+ <-> CDP-4-dehydro-6-deoxy-D-glucose + H+ + NADH  (cytosol)
   Genes: WP_000667012.1
2. CDP-4-dehydro-3,6-dideoxy-D-glucose:NADP+ 3-oxydoreductase
   CDP-4-dehydro-3-6-dideoxy-D-glucose + H2O + NADP+ <-> CDP-4-dehydro-6-deoxy-D-glucose + H+ + NADPH  (cytosol)
   Genes: WP_000667012.1
Subsystem: Polyketide sugar unit biosynthesis

1. 2,3-Dimethylmalate pyruvate-lyase
   2,3-Dimethylmalate <-> Propionate + Pyruvate  (cytosol)
   Genes: WP_000639996.1
Subsystem: Nicotine degradation

1. NADH:trimethylamine-N-oxide oxidoreductase, irreversible
   FAD + H2O + trimethylamine -> FADH2 + H+ + Trimethylamine N-oxide  (cytosol)
   Genes: ECMT8_RS10625 or ECMT8_RS02000
2. NADH:trimethylamine-N-oxide oxidorductase, irreversible
   2 H+ + NADH + Trimethylamine N-oxide -> H2O + NAD+ + trimethylamine  (cytosol)
   Genes: ECMT8_RS10625 or ECMT8_RS02000
Subsystem: Primary amine metabolism

1. (Gibberellin-9),2-oxoglutarate:oxygen oxidoreductase (3beta-hydroxylating)
   2-Oxoglutarate + Gibberellin A9 + O2 <-> CO2 + Gibberellin A4 + Succinate  (cytosol)
   Genes: WP_000004049.1
2. (Gibberellin-20),2-oxoglutarate:oxygen oxidoreductase (3beta-hydroxylating)
   2-Oxoglutarate + Gibberellin 20 + O2 -> CO2 + Gibberellin 1 + Succinate  (cytosol)
   Genes: WP_000004049.1
Subsystem: Diterpenoid biosynthesis

1. B-galactosidase (Lactulose)
   H2O + Lactulose -> D-Fructose + D-Galactose  (cytosol)
   Genes: 752790.3.1327_12.peg or 752790.3.408_12.peg
Subsystem: Heparan sulfate degradation

1. glutamyl-tRNA reductase, EC 1.2.1.70
   L-Glutamyl-tRNA(Glu) + H+ + NADPH -> L-Glutamate 1-semialdehyde + NADP+ + tRNA (Glu)  (cytosol)
   Genes: ECMT8_RS02935 or WP_000173200.1
2. Glutamyl-tRNA synthetase, EC 6.1.1.17
   ATP + L-glutamate + tRNA (Glu) -> AMP + L-Glutamyl-tRNA(Glu) + Diphosphate  (cytosol)
   Genes: ECMT8_RS07730
Subsystem: tRNA Charging

1. Hg:NADP+ oxidoreductase
   Mercury + NADP+ <-> H+ + Hg2+ + NADPH  (cytosol)
   Genes: ECMT8_RS09875
Subsystem: Inorganic ion metabolism

1. Beta-Galactosidase, EC 3.2.1.23
   gibberellin A1(1-) + H2O -> GA2 + D-Galactose  (cytosol)
   Genes: ECMT8_RS15945
Subsystem: Glycosphingolipid metabolism

1. Glutathione Peroxidase, EC 1.11.1.9
   5(S)-HPETE(1-) + 2 Reduced glutathione -> 5(S)-HETE + Oxidized glutathione + H2O  (cytosol)
   Genes: ECMT8_RS11420 or WP_001154187.1
Subsystem: Arachidonic acid metabolism

1. Propanoyl Coenzyme A C-Acyltransferase cytosolic
   3a,7a-Dihydroxy-5b-24-oxocholestanoyl-CoA + CoA -> chenodeoxycholoyl coenzyme a + Propanoyl-CoA  (cytosol)
   Genes: ECMT8_RS15935 or WP_001361018.1
2. Alcohol Dehydrogenase Bile Acid Biosynthesis
   NAD+ + 5beta-cholestane-3alpha,7alpha,26-triol <-> H+ + NADH + 3alpha,7alpha-dihydroxy-5beta-cholestan-26-al  (cytosol)
   Genes: ECMT8_RS05515 or ECMT8_RS15860 or WP_001389176.1 or ECMT8_RS03065 or ECMT8_RS13675 or ECMT8_RS12695 or WP_001345756.1
Subsystem: Bile acid synthesis

1. 3-Sulfoalanine Carboxy-Lyase, EC 4.1.1.15, 4.1.1.29
   L-cysteate(1-) + H+ -> CO2 + Taurine  (cytosol)
   Genes: WP_000978647.1 or WP_001295380.1
2. L-arginine:taurine amidinotransferase
   L-arginine + Taurine <-> Ornithine + Taurocyamine  (cytosol)
   Genes: WP_000130189.1 or ECMT8_RS00700 or ECMT8_RS07475 or ECMT8_RS04910 or ECMT8_RS17735
Subsystem: Taurine and hypotaurine metabolism

1. [Protein]-L-serine epimerase
   Protein serine <-> [Protein]-D-serine  (cytosol)
   Genes: WP_000201827.1 or ECMT8_RS17625
2. ATP:protein-L-histidine N(pi)-phosphotransferase
   ATP + Protein histidine -> ADP + H+ + Protein N-pros-phosphohistidine  (cytosol)
   Genes: WP_000095707.1 or ECMT8_RS08470 or ECMT8_RS20665
Subsystem: Histone phosphorylation

1. cis-2-Methyl-5-isopropylhexa-2,5-dienal dehydrogenase
   cis-2-Methyl-5-isopropylhexa-2,5-dienal + H2O + NAD+ <-> cis-2-Methyl-5-isopropylhexa-2,5-dienoic acid + 2 H+ + NADH  (cytosol)
   Genes: ECMT8_RS14430 or WP_000799956.1 or WP_001289165.1
2. trans-2-Methyl-5-isopropylhexa-2,5-dienal dehydrogenase
   H2O + NAD+ + trans-2-Methyl-5-isopropylhexa-2,5-dienal <-> 2 H+ + NADH + trans-2-Methyl-5-isopropylhexa-2,5-dienoic acid  (cytosol)
   Genes: ECMT8_RS14430 or WP_000799956.1 or WP_001289165.1
Subsystem: Limonene and pinene degradation

1. Spore photoproduct lyase (EC 4.1.99.-)
   2-Methylnaphthalene + Fumarate -> Naphthyl-2-methyl-succinic acid  (cytosol)
   Genes: WP_001076997.1
2. Acetyl-CoA:acetoacetyl-CoA transferase, alpha subunit (EC 2.8.3.8), EC 2.8.3.-
   Naphthyl-2-methyl-succinic acid + Succinyl-CoA <-> Naphthyl-2-methyl-succinyl-CoA + Succinate  (cytosol)
   Genes: ECMT8_RS11505 and ECMT8_RS11505
Subsystem: Naphthalene degradation

1. Ornithine racemase
   Ornithine <-> D-ornithinium(1+)  (cytosol)
   Genes: ECMT8_RS22515 or ECMT8_RS08255
Subsystem: D-Arginine and D-ornithine metabolism

1. (Z)-phenylacetaldehyde-oxime hydro-lyase
   (Z)-Phenylacetaldehyde oxime <-> Benzyl cyanide + H2O  (cytosol)
   Genes: ECMT8_RS06545 or WP_000197840.1 or ECMT8_RS02830
Subsystem: Cyanoamino acid metabolism

1. (R)-Pantetheine Amidohydrolase, EC 3.5.1.92
   H2O + pantetheine -> cysteaminium + (R)-Pantothenate  (cytosol)
   Genes: ECMT8_RS11250 or WP_000368492.1
2. ATP:Pantothenate 4-Phosphotransferase, EC 2.7.1.33
   N-[(R)-pantothenoyl]-L-cysteinate + ATP <-> N-((R)-4-Phosphopantothenoyl)-L-cysteine + ADP + H+  (cytosol)
   Genes: ECMT8_RS17835
Subsystem: CoA catabolism

1. RE1944, EC 2.3.1.65
   ATP + Lipoate <-> lipoyl-AMP(1-) + Diphosphate  (cytosol)
   Genes: ECMT8_RS05020 or ECMT8_RS05025
Subsystem: Lipoate metabolism

1. Sedoheptulose 1,7-bisphosphate 1-phosphohydrolase
   H2O + Sedoheptulose 1,7-bisphosphate -> phosphate + Sedoheptulose 7-phosphate  (cytosol)
   Genes: ECMT8_RS09780
Subsystem: Carbon fixation in photosynthetic organisms

1. S-Adenosyl-L-methionine:unsaturated-phospholipid methyltransferase
   S-Adenosyl-L-methionine + Phospholipid olefinic fatty acid <-> S-Adenosyl-L-homocysteine + H+ + Phospholipid methylene fatty acid  (cytosol)
   Genes: ECMT8_RS22460
Subsystem: Isoquinoline alkaloid biosynthesis

1. Selenophosphate Synthase, EC 2.7.9.3
   ATP + H2O + Selenide -> AMP + phosphate + Selenophosphate  (cytosol)
   Genes: ECMT8_RS11150 or (WP_001299203.1 or WP_000371928.1)
Subsystem: Selenoamino acid metabolism

1. ATP:(R)-Glycerate 3-Phosphotransferase Ec:2.7.1.31
   ATP + D-glycerate -> 3-Phospho-D-glycerate + ADP + H+  (cytosol)
   Genes: (WP_001299416.1 or ECMT8_RS16755 or WP_001350056.1) or (WP_000789751.1 or ECMT8_RS07660 or ECMT8_RS11800)
Subsystem: Unassigned